Aminosugar metabolism in Escherichia coli KTE173
Subsystem of AGORA2 Escherichia coli KTE173, a genome-scale metabolic model of Escherichia coli KTE173, version 2.01. It holds 19 reactions and 39 genes.

reaction | equation | compartment | EC | gene rule | PMID
N-Acetylneuraminate lyase | N-acetylneuraminate -> N-acetyl-D-mannosamine + Pyruvate | cytosol | 4.1.3.3 | (A133_RS10075 or WP_001149834.1 or WP_000224714.1 or A133_RS05570 or A133_RS04045) or (A133_RS05570 or WP_000224714.1 or A133_RS04045 or A133_RS10075 or WP_001149834.1) | -
N-Acetyl-D-Mannosamine Kinase | N-acetyl-D-mannosamine + ATP -> N-acetyl-D-mannosamine 6-phosphate(2-) + ADP + H+ | cytosol | 2.7.1.60 | WP_000209057.1 or WP_000629094.1 or A133_RS04060 or A133_RS05575 | -
N-acetylmannosamine 6-phosphate epimerase | N-acetyl-D-mannosamine 6-phosphate(2-) <-> N-acetyl-D-glucosamine 6-phosphate(2-) | cytosol | 5.1.3.9 | A133_RS04055 or WP_000859648.1 or A133_RS22165 | -
Phosphoacetylglucosamine Mutase | N-acetyl-D-glucosamine 6-phosphate(2-) <-> N-Acetyl-D-glucosamine 1-phosphate | cytosol | 5.4.2.3 | A133_RS21510 or WP_000816471.1 or WP_000090646.1 | -
UDP-N-Acetylglucosamine Diphosphorylase | N-Acetyl-D-glucosamine 1-phosphate + H+ + UTP -> Diphosphate + UDP-N-acetyl-alpha-D-glucosamine(2-) | cytosol | 2.7.7.23 | 1181724.3.4838_5_4.peg | -
UDP-N-acetylglucosamine 2-epimerase | UDP-N-acetyl-alpha-D-glucosamine(2-) <-> UDP-N-acetyl-D-mannosamine | cytosol | 5.1.3.14 | WP_000866670.1 or A133_RS01215 | -
UDP-N-acetyl-D-mannosamine oxidoreductase | H2O + 2 NAD+ + UDP-N-acetyl-D-mannosamine -> 3 H+ + 2 NADH + UDP-N-acetyl-D-mannosaminouronate | cytosol | 1.1.1.336 | A133_RS01210 or WP_000006608.1 | -
UDP-N-acetyl-D-glucosamine 2-epimerase (Hydrolysis) | H2O + UDP-N-acetyl-alpha-D-glucosamine(2-) <-> N-acetyl-D-mannosamine + H+ + UDP | cytosol | 3.2.1.183, 5.1.3.14, 5.1.3.7 | A133_RS01215 or WP_000866670.1 | -
N-Acetyl-D-mannosamine 6-phosphate hydrolase | N-acetyl-D-mannosamine + phosphate <-> N-acetyl-D-mannosamine 6-phosphate(2-) + H2O | cytosol | - | WP_001296149.1 | -
UDP-N-Acetylglucosamine 4-Epimerase | UDP-N-acetyl-alpha-D-glucosamine(2-) <-> UDP-N-acetyl-D-galactosamine(2-) | cytosol | 5.1.3.7 | A133_RS17725 or (A133_RS17725 or WP_001265440.1) | -
UDP-N-acetylglucosamine acyltransferase | (R)-3-Hydroxytetradecanoyl-[acyl-carrier protein] + UDP-N-acetyl-alpha-D-glucosamine(2-) <-> acyl carrier protein + UDP-3-O-(3-hydroxytetradecanoyl)-N-acetylglucosamine | cytosol | 2.3.1.129 | A133_RS20465 or WP_000565966.1 | -
UDP-N-acetylglucosamine 1-carboxyvinyltransferase (EC 2.5.1.7) | Phosphoenolpyruvate + UDP-N-acetyl-alpha-D-glucosamine(2-) <-> phosphate + UDP-N-acetyl-3-O-(1-carboxyvinyl)-D-glucosamine | cytosol | 2.5.1.7 | WP_000357259.1 or A133_RS04190 | -
N-Acetylglucosamine-6-Phosphate Deacetylase | N-acetyl-D-glucosamine 6-phosphate(2-) + H2O -> Acetate + D-Glucosamine 6-phosphate | cytosol | 3.5.1.25 | A133_RS18130 or WP_000271154.1 or WP_001296436.1 | -
Glucosamine-6-Phosphate Deaminase | D-Glucosamine 6-phosphate + H2O -> D-Fructose 6-phosphate + Ammonium | cytosol | 3.5.99.6 | A133_RS18125 or WP_000766877.1 or WP_001237072.1 | -
Glutamine-Fructose-6-Phosphate Transaminase | D-Fructose 6-phosphate + L-glutamine -> D-Glucosamine 6-phosphate + L-glutamate | cytosol | 2.6.1.16 | 1181724.3.4837.peg | -
Hexosaminidase | N,N-diacetylchitobiose + H2O <-> 2 N-acetyl-D-glucosamine | cytosol | 3.2.1.52 | WP_000529298.1 | -
UDPglucosamine 4-epimerase | UDP-glucosamine <-> UDP-galactosamine | cytosol | - | A133_RS17725 or WP_001265440.1 | -
Hexokinase (D-Glucosamine:ATP) | ATP + D-Glucosamine -> ADP + D-Glucosamine 6-phosphate + H+ | cytosol | 2.7.1.1, 2.7.1.8 | A133_RS11115 or WP_001207098.1 | -
UDPgalactopyranose mutase | UDP-D-galactose(2-) -> UDP-D-galacto-1,4-furanose | cytosol | 5.4.99.9 | WP_000272486.1 or A133_RS11725 | -

Genes: A133_RS21510, WP_000816471.1, WP_000090646.1, A133_RS10075, WP_001149834.1, WP_000224714.1, A133_RS05570, A133_RS04045, A133_RS18130, WP_000271154.1, WP_001296436.1, WP_000529298.1, A133_RS04055, WP_000859648.1, A133_RS22165, WP_000209057.1, WP_000629094.1, A133_RS04060, A133_RS05575, WP_001296149.1, A133_RS17725, WP_001265440.1, A133_RS18125, WP_000766877.1, WP_001237072.1, 1181724.3.4837.peg, A133_RS11115, WP_001207098.1, A133_RS01210, WP_000006608.1, WP_000866670.1, A133_RS01215, A133_RS20465, WP_000565966.1, WP_000357259.1, A133_RS04190, 1181724.3.4838_5_4.peg, WP_000272486.1, A133_RS11725